One subsystem of 29388.310 (emmamglass/ProbioticsAndWomensHealth), a genome-scale metabolic model of Staphylococcus capitis: 7 reactions and 4 genes.
The model file names no subsystems; reactions are grouped by the subsystem or pathway that their identifiers have in BiGG, VMH, KEGG or MetaCyc, so a group may be only a fragment of its pathway.
The model names genes by KEGG entries, such as scap:AYP1020_1676. These are probably homologs, not this organism's own genes.

reaction | equation | compartment | EC | gene rule | PMID
4-Methylcatechol:oxygen 2,3-oxidoreductase(decyclizing) | 4-Methylcatechol + O2 → 2-Hydroxy-5-methyl-cis,cis-muconic semialdehyde + H+ | cytosol | 1.13.11.2 | scap:AYP1020_1676 or scap:AYP1020_0502 | -
3-Methylcatechol:oxygen 2,3-oxidoreductase(decyclizing) | 3-Methylcatechol + O2 → 2-Hydroxy-6-oxo-hept-2,4-dienoate + H+ | cytosol | 1.13.11.2 | scap:AYP1020_1676 or scap:AYP1020_0502 | -
rxn03603 | Toluate + NADPH + O2 + H+ → 4-Methylcyclohexa-3,5-diene-1,2-cis-diol-1-carboxylic acid + NADP | cytosol | 1.14.12.- | msr:AU15_22125 | -
rxn03728 | o-Toluate + NADH + O2 + H+ → 1,2-Dihydroxy-6-methylcyclohexa-3,5-dienecarboxylate + NAD | cytosol | 1.14.12.- | msr:AU15_22125 | -
benzoate 1,2-dioxygenase | NADH + O2 + H+ + Toluate → 4-Methylcyclohexa-3,5-diene-1,2-cis-diol-1-carboxylic acid + NAD | cytosol | 1.14.12.- | msr:AU15_22125 | -
benzoate 1,2-dioxygenase | m-toluate + NADH + O2 + H+ → 1,2-Dihydroxy-3-methylcyclohexa-3,5-dienecarboxylate + NAD | cytosol | 1.14.12.- | msr:AU15_22125 | -
2-Hydroxy-5-Methyl-Cis,Cis-Muconate 2-Oxo-5-Methyl-Cis-Muconate Isomerase | 2-Hydroxy-5-methyl-cis,cis-muconate ⇌ 2-Oxo-5-methyl-cis-muconate | cytosol | 5.3.2.- | scap:AYP1020_0670 | -

Genes: scap:AYP1020_1676, scap:AYP1020_0502, msr:AU15_22125, scap:AYP1020_0670

Subsystem: Xylene degradation